workspaceTestingODEs26thAug (franciscozorrilla/Chalmers-iGEM2018): Citrate cycle (TCA cycle)
Organism: an organism or community that the file does not name
6 reactions.
The model file names no subsystems; reactions are grouped by the subsystem or pathway that their identifiers have in BiGG, VMH, KEGG or MetaCyc, so a group may be only a fragment of its pathway.

1. 2 oxoglutarate synthase reversible (r267)
   2-Oxoglutarate + CoA + 2 ferredoxin (oxidized) 2[4Fe-4S] <-> CO2 + 2 ferredoxin (reduced) 2[4Fe-4S] + Succinyl-CoA  (system)

2. succinyl-CoA synthetase (r424), EC 6.2.1.5
   ATP + CoA + Succinate <-> ADP + Phosphate + Succinyl-CoA  (system)

3. succinate dehydrogenase (r423), EC 1.3.5.1
   Succinate + FAD <-> Fumarate + FADH2  (system)

4. fumarase (r140)
   Fumarate + H2O <-> L-Malate  (system)

5. malate_dehydrogenase (r226)
   NADH + Oxaloacetate <-> L-Malate + NAD+  (system)

6. acetyl-CoA:oxaloacetate C-acetyltransferase (r425), EC 2.3.3.1
   Citrate + CoA <-> Acetyl-CoA + H2O + Oxaloacetate  (system)